# Biosynthesis of nucleotide sugars - Buttiauxella agrestis
KEGG pathway bage01250
Organism: Buttiauxella agrestis (Prokaryotes > Bacteria > Enterobacteria > Buttiauxella)
Genes are placed on KEGG's reference pathway by orthology. The organism may not use every step.
Only part of this genome's gene assignments is listed here.
Class: Pathway map

UDP-MurNAc biosynthesis, Fru-6P => UDP-MurNAc (module M00995, complete in this genome)
Step 1: D-Fructose 6-phosphate => D-Glucosamine 6-phosphate. L-Glutamine + D-Fructose 6-phosphate <=> L-Glutamate + D-Glucosamine 6-phosphate (R00768, EC 2.6.1.16). Catalysed by glutamine---fructose-6-phosphate transaminase (isomerizing): BADSM9389_41950.
Step 2: D-Glucosamine 6-phosphate => alpha-D-Glucosamine 1-phosphate. alpha-D-Glucosamine 1-phosphate <=> D-Glucosamine 6-phosphate (R02060, EC 5.4.2.10). Catalysed by phosphoglucosamine mutase: BADSM9389_04990.
Step 3: alpha-D-Glucosamine 1-phosphate => N-Acetyl-alpha-D-glucosamine 1-phosphate. Acetyl-CoA + alpha-D-Glucosamine 1-phosphate <=> CoA + N-Acetyl-alpha-D-glucosamine 1-phosphate (R05332, EC 2.3.1.157). Catalysed by bifunctional UDP-N-acetylglucosamine pyrophosphorylase / glucosamine-1-phosphate N-acetyltransferase: BADSM9389_41940.
Step 4: N-Acetyl-alpha-D-glucosamine 1-phosphate => UDP-N-acetyl-alpha-D-glucosamine. UTP + N-Acetyl-alpha-D-glucosamine 1-phosphate <=> Diphosphate + UDP-N-acetyl-alpha-D-glucosamine (R00416, EC 2.7.7.23). Catalysed by bifunctional UDP-N-acetylglucosamine pyrophosphorylase / glucosamine-1-phosphate N-acetyltransferase: BADSM9389_41940.
Step 5: UDP-N-acetyl-alpha-D-glucosamine => UDP-N-acetyl-3-(1-carboxyvinyl)-D-glucosamine. Phosphoenolpyruvate + UDP-N-acetyl-alpha-D-glucosamine <=> UDP-N-acetyl-3-(1-carboxyvinyl)-D-glucosamine + Orthophosphate (R00660, EC 2.5.1.7). Catalysed by UDP-N-acetylglucosamine 1-carboxyvinyltransferase: BADSM9389_04830.
Step 6: UDP-N-acetyl-3-(1-carboxyvinyl)-D-glucosamine => UDP-N-acetylmuramate. UDP-N-acetylmuramate + NAD+ <=> UDP-N-acetyl-3-(1-carboxyvinyl)-D-glucosamine + NADH + H+ (R03191, EC 1.3.1.98). Catalysed by UDP-N-acetylmuramate dehydrogenase: BADSM9389_39460. Alternatively: UDP-N-acetylmuramate + NADP+ <=> UDP-N-acetyl-3-(1-carboxyvinyl)-D-glucosamine + NADPH + H+ (R03192, EC 1.3.1.98). Catalysed by UDP-N-acetylmuramate dehydrogenase: BADSM9389_39460.

ADP-LDmanHep biosynthesis, sedoheptulose-7P => ADP-LDmanHep (module M00064, complete in this genome)
Step 1: Sedoheptulose 7-phosphate <=> D-glycero-beta-D-manno-Heptose 7-phosphate (R05645, EC 5.3.1.28). Catalysed by D-sedoheptulose 7-phosphate isomerase: BADSM9389_33040.
Step 2: D-glycero-beta-D-manno-Heptose 7-phosphate => D-glycero-beta-D-manno-Heptose 1,7-bisphosphate. ATP + D-glycero-beta-D-manno-Heptose 7-phosphate <=> ADP + D-glycero-beta-D-manno-Heptose 1,7-bisphosphate (R05646, EC 2.7.1.167). Catalysed by D-beta-D-heptose 7-phosphate kinase / D-beta-D-heptose 1-phosphate adenosyltransferase: hldE (BADSM9389_35320).
Step 3: D-glycero-beta-D-manno-Heptose 1,7-bisphosphate => D-glycero-beta-D-manno-Heptose 1-phosphate. D-glycero-beta-D-manno-Heptose 1,7-bisphosphate + H2O <=> D-glycero-beta-D-manno-Heptose 1-phosphate + Orthophosphate (R05647, EC 3.1.3.82). Catalysed by D-glycero-D-manno-heptose 1,7-bisphosphate phosphatase: BADSM9389_33540.
Step 4: D-glycero-beta-D-manno-Heptose 1-phosphate => ADP-D-glycero-beta-D-manno-heptose. ATP + D-glycero-beta-D-manno-Heptose 1-phosphate <=> Diphosphate + ADP-D-glycero-beta-D-manno-heptose (R05644, EC 2.7.7.70). Catalysed by D-beta-D-heptose 7-phosphate kinase / D-beta-D-heptose 1-phosphate adenosyltransferase: hldE.
Step 5: ADP-D-glycero-beta-D-manno-heptose <=> ADP-L-glycero-beta-D-manno-heptose (R05176, EC 5.1.3.20). Catalysed by ADP-L-glycero-D-manno-heptose 6-epimerase: BADSM9389_41010.

CMP-KDO biosynthesis, ribulose-5P => CMP-KDO (module M00063, complete in this genome)
Step 1: D-Ribulose 5-phosphate => D-Arabinose 5-phosphate. D-Arabinose 5-phosphate <=> D-Ribulose 5-phosphate (R01530, EC 5.3.1.13). Catalysed by arabinose-5-phosphate isomerase: kdsD (BADSM9389_04750).
Step 2: D-Arabinose 5-phosphate => 3-Deoxy-D-manno-octulosonate 8-phosphate. 3-Deoxy-D-manno-octulosonate 8-phosphate + Orthophosphate <=> Phosphoenolpyruvate + D-Arabinose 5-phosphate + H2O (R03254, EC 2.5.1.55). Catalysed by 2-dehydro-3-deoxyphosphooctonate aldolase (KDO 8-P synthase): BADSM9389_23580.
Step 3: 3-Deoxy-D-manno-octulosonate 8-phosphate => 3-Deoxy-D-manno-octulosonate. 3-Deoxy-D-manno-octulosonate 8-phosphate + H2O <=> 3-Deoxy-D-manno-octulosonate + Orthophosphate (R03350, EC 3.1.3.45). Catalysed by 3-deoxy-D-manno-octulosonate 8-phosphate phosphatase (KDO 8-P phosphatase): kdsC (BADSM9389_04740).
Step 4: 3-Deoxy-D-manno-octulosonate => CMP-3-deoxy-D-manno-octulosonate. CTP + 3-Deoxy-D-manno-octulosonate <=> Diphosphate + CMP-3-deoxy-D-manno-octulosonate (R03351, EC 2.7.7.38). Catalysed by 3-deoxy-manno-octulosonate cytidylyltransferase (CMP-KDO synthetase): BADSM9389_27270.

Und-P-alpha-L-Ara4N biosynthesis, UDP-Glc => UDP-L-Ara4FN => Und-P-alpha-L-Ara4N (module M00761, complete in this genome)
Step 1: UDP-glucose => UDP-glucuronate. UDP-glucose + H2O + 2 NAD+ <=> UDP-glucuronate + 2 NADH + 2 H+ (R00286, EC 1.1.1.22). Catalysed by UDPglucose 6-dehydrogenase: BADSM9389_23270.
Step 2: UDP-glucuronate => UDP-L-Ara4O. UDP-glucuronate + NAD+ <=> UDP-L-Ara4O + CO2 + NADH + H+ (R07658, EC 1.1.1.305). Catalysed by UDP-4-amino-4-deoxy-L-arabinose formyltransferase / UDP-glucuronic acid dehydrogenase (UDP-4-keto-hexauronic acid decarboxylating): BADSM9389_18930.
Step 3: UDP-L-Ara4O => UDP-L-Ara4N. UDP-L-Ara4O + L-Glutamate <=> UDP-L-Ara4N + 2-Oxoglutarate (R07659, EC 2.6.1.87). Catalysed by UDP-4-amino-4-deoxy-L-arabinose-oxoglutarate aminotransferase: BADSM9389_18910.
Step 4: UDP-L-Ara4N => UDP-L-Ara4FN. 10-Formyltetrahydrofolate + UDP-L-Ara4N <=> Tetrahydrofolate + UDP-L-Ara4FN (R07660, EC 2.1.2.13). Catalysed by UDP-4-amino-4-deoxy-L-arabinose formyltransferase / UDP-glucuronic acid dehydrogenase (UDP-4-keto-hexauronic acid decarboxylating): BADSM9389_18930.
Step 5: UDP-L-Ara4FN => Undecaprenyl phosphate alpha-L-Ara4FN. UDP-L-Ara4FN + di-trans,poly-cis-Undecaprenyl phosphate <=> Undecaprenyl phosphate alpha-L-Ara4FN + UDP (R07661, EC 2.4.2.53). Catalysed by undecaprenyl-phosphate 4-deoxy-4-formamido-L-arabinose transferase: BADSM9389_18920.
Step 6: Undecaprenyl phosphate alpha-L-Ara4FN => Undecaprenyl phosphate alpha-L-Ara4N. Undecaprenyl phosphate alpha-L-Ara4FN + H2O <=> Undecaprenyl phosphate alpha-L-Ara4N + Formate (R07662, EC 3.5.1.-). Catalysed by undecaprenyl phosphate-alpha-L-ara4FN deformylase: BADSM9389_18940.

dTDP-D-Fuc4NAc biosynthesis, Glc-1P => dTDP-D-Fuc4NAc (module M01025, complete in this genome)
Step 1: D-Glucose 1-phosphate => dTDP-glucose. dTTP + D-Glucose 1-phosphate <=> Diphosphate + dTDP-glucose (R02328, EC 2.7.7.24). Catalysed by glucose-1-phosphate thymidylyltransferase: rfbA (BADSM9389_15070).
Step 2: dTDP-glucose => dTDP-4-oxo-6-deoxy-D-glucose. dTDP-glucose <=> dTDP-4-oxo-6-deoxy-D-glucose + H2O (R06513, EC 4.2.1.46). Catalysed by dTDP-glucose 4,6-dehydratase: rfbB (BADSM9389_15060).
Step 3: dTDP-4-oxo-6-deoxy-D-glucose => dTDP-4-amino-4,6-dideoxy-D-galactose. dTDP-4-amino-4,6-dideoxy-D-galactose + 2-Oxoglutarate <=> dTDP-4-oxo-6-deoxy-D-glucose + L-Glutamate (R04438, EC 2.6.1.59). Catalysed by dTDP-4-amino-4,6-dideoxygalactose transaminase: BADSM9389_40060.
Step 4: dTDP-4-amino-4,6-dideoxy-D-galactose => dTDP-4-acetamido-4,6-dideoxy-alpha-D-galactose. Acetyl-CoA + dTDP-4-amino-4,6-dideoxy-D-galactose <=> CoA + dTDP-4-acetamido-4,6-dideoxy-alpha-D-galactose (R10142, EC 2.3.1.210). Catalysed by dTDP-4-amino-4,6-dideoxy-D-galactose acyltransferase: BADSM9389_40070.

UDP-Glc biosynthesis, Glc => UDP-Glc (module M00549, complete in this genome)
Step 1: alpha-D-Glucose => alpha-D-Glucose 6-phosphate. ATP + alpha-D-Glucose <=> ADP + alpha-D-Glucose 6-phosphate (R01786, EC 2.7.1.2). Catalysed by glucokinase: BADSM9389_11780.
Step 2: alpha-D-Glucose 6-phosphate => D-Glucose 1-phosphate. D-Glucose 1-phosphate <=> alpha-D-Glucose 6-phosphate (R00959, EC 5.4.2.2). Catalysed by phosphoglucomutase: BADSM9389_29270.
Step 3: D-Glucose 1-phosphate => UDP-glucose. UTP + D-Glucose 1-phosphate <=> Diphosphate + UDP-glucose (R00289, EC 2.7.7.9). Catalysed by UTP--glucose-1-phosphate uridylyltransferase: galF (BADSM9389_14930), BADSM9389_23280.

GDP-Man biosynthesis, Fru-6P => GDP-Man (module M01000, complete in this genome)
Step 1: D-Fructose 6-phosphate <=> D-Mannose 6-phosphate. D-Mannose 6-phosphate <=> D-Fructose 6-phosphate (R00772, EC 5.3.1.8). Catalysed by mannose-6-phosphate isomerase: BADSM9389_22770.
Step 2: D-Mannose 6-phosphate <=> D-Mannose 1-phosphate (R01818, EC 5.4.2.8). Catalysed by phosphomannomutase: BADSM9389_14870, BADSM9389_15040.
Step 3: D-Mannose 1-phosphate => GDP-mannose. GTP + D-Mannose 1-phosphate <=> Diphosphate + GDP-mannose (R00885, EC 2.7.7.13). Catalysed by mannose-1-phosphate guanylyltransferase: BADSM9389_14860, BADSM9389_15020.

UDP-Gal biosynthesis, Gal => UDP-Gal (module M00554, complete in this genome)
Step 1: alpha-D-Galactose => alpha-D-Galactose 1-phosphate. ATP + alpha-D-Galactose <=> ADP + alpha-D-Galactose 1-phosphate (R01092, EC 2.7.1.6). Catalysed by galactokinase: BADSM9389_13130.
Step 2: alpha-D-Galactose 1-phosphate => UDP-alpha-D-galactose. UDP-glucose + alpha-D-Galactose 1-phosphate <=> D-Glucose 1-phosphate + UDP-alpha-D-galactose (R00955, EC 2.7.7.12). Catalysed by UDPglucose--hexose-1-phosphate uridylyltransferase: galT (BADSM9389_13140).

GDP-L-Fuc biosynthesis, GDP-Man => GDP-L-Fuc (module M01016, complete in this genome)
Step 1: GDP-mannose => GDP-4-dehydro-6-deoxy-D-mannose. GDP-mannose <=> GDP-4-dehydro-6-deoxy-D-mannose + H2O (R00888, EC 4.2.1.47). Catalysed by GDPmannose 4,6-dehydratase: gmd (BADSM9389_14820), BADSM9389_14990.
Step 2: GDP-4-dehydro-6-deoxy-D-mannose => GDP-L-fucose. GDP-L-fucose + NADP+ <=> GDP-4-dehydro-6-deoxy-D-mannose + NADPH + H+ (R05692, EC 1.1.1.271). Catalysed by GDP-L-fucose synthase: BADSM9389_14830, BADSM9389_15000.

UDP-ManNAcA biosynthesis, UDP-GlcNAc => UDP-ManNAcA (module M01014, complete in this genome)
Step 1: UDP-N-acetyl-alpha-D-glucosamine <=> UDP-N-acetyl-D-mannosamine (R00420, EC 5.1.3.14). Catalysed by UDP-N-acetylglucosamine 2-epimerase (non-hydrolysing): BADSM9389_40090.
Step 2: UDP-N-acetyl-D-mannosamine => UDP-N-acetyl-D-mannosaminouronate. UDP-N-acetyl-D-mannosamine + 2 NAD+ + H2O <=> UDP-N-acetyl-D-mannosaminouronate + 2 NADH + 2 H+ (R03317, EC 1.1.1.336). Catalysed by UDP-N-acetyl-D-mannosaminuronic acid dehydrogenase: BADSM9389_40080.

GDP-DDmanHep biosynthesis, sedoheptulose-7P => GDP-DDmanHep (module M01028, partly present)
Step 1: Sedoheptulose 7-phosphate <=> D-glycero-alpha-D-manno-Heptose 7-phosphate (R09769, EC 5.3.1.28). Catalysed by D-sedoheptulose 7-phosphate isomerase: BADSM9389_33040.
Step 2: D-glycero-alpha-D-manno-Heptose 7-phosphate => D-glycero-alpha-D-manno-Heptose 1,7-bisphosphate. Reaction R09770.
Step 3: D-glycero-alpha-D-manno-Heptose 1,7-bisphosphate => D-glycero-alpha-D-manno-Heptose 1-phosphate. D-glycero-alpha-D-manno-Heptose 1,7-bisphosphate + H2O <=> D-glycero-alpha-D-manno-Heptose 1-phosphate + Orthophosphate (R09771, EC 3.1.3.83). Catalysed by D-glycero-D-manno-heptose 1,7-bisphosphate phosphatase: BADSM9389_33540.
Step 4: D-glycero-alpha-D-manno-Heptose 1-phosphate => GDP-D-glycero-alpha-D-manno-heptose. Reaction R09772.

Further reactions
* UDP-N-acetyl-2-amino-2-deoxy-D-glucuronate => UDP-2-acetamido-2-deoxy-alpha-D-ribo-hex-3-uluronate. UDP-N-acetyl-2-amino-2-deoxy-D-glucuronate + NAD+ <=> UDP-2-acetamido-2-deoxy-alpha-D-ribo-hex-3-uluronate + NADH + H+ (R10140, EC 1.1.1.335). Catalysed by UDP-N-acetyl-2-amino-2-deoxyglucuronate dehydrogenase: BADSM9389_06600.
* 1,6-Anhydro-N-acetyl-beta-muramate => N-Acetylmuramic acid 6-phosphate. ATP + 1,6-Anhydro-N-acetyl-beta-muramate + H2O <=> ADP + N-Acetylmuramic acid 6-phosphate (R12755, EC 2.7.1.170). Catalysed by anhydro-N-acetylmuramic acid kinase: BADSM9389_19510.
* N-Acetyl-D-glucosamine => N-Acetyl-D-glucosamine 6-phosphate. ATP + N-Acetyl-D-glucosamine <=> ADP + N-Acetyl-D-glucosamine 6-phosphate (R01201, EC 2.7.1.59). Catalysed by N-acetylglucosamine kinase: BADSM9389_25320.
* UDP-glucose <=> UDP-alpha-D-galactose (R00291, EC 5.1.3.2). Catalysed by UDP-glucose 4-epimerase: BADSM9389_13150, BADSM9389_16650.
* D-Glucose 1-phosphate => ADP-glucose. ATP + D-Glucose 1-phosphate <=> Diphosphate + ADP-glucose (R00948, EC 2.7.7.27). Catalysed by glucose-1-phosphate adenylyltransferase: glgC (BADSM9389_02710).
* alpha-D-Glucose 6-phosphate <=> D-Fructose 6-phosphate (R13199, EC 5.3.1.9). Catalysed by glucose-6-phosphate isomerase: BADSM9389_38290.
* D-Fructose => D-Fructose 6-phosphate. ATP + D-Fructose <=> ADP + D-Fructose 6-phosphate (R00760, EC 2.7.1.4). Catalysed by fructokinase: BADSM9389_08010, BADSM9389_32600.

Modules complete in this genome
* CMP-KDO biosynthesis, ribulose-5P => CMP-KDO (M00063)
* ADP-LDmanHep biosynthesis, sedoheptulose-7P => ADP-LDmanHep (M00064)
* UDP-Glc biosynthesis, Glc => UDP-Glc (M00549)
* Und-P-alpha-L-Ara4N biosynthesis, UDP-Glc => UDP-L-Ara4FN => Und-P-alpha-L-Ara4N (M00761)
* UDP-Gal biosynthesis, Gal => UDP-Gal (M00554)
* UDP-GlcNAc biosynthesis, prokaryotes, Fru-6P => UDP-GlcNAc (M00909)
* UDP-MurNAc biosynthesis, Fru-6P => UDP-MurNAc (M00995)
* GDP-L-Fuc biosynthesis, GDP-Man => GDP-L-Fuc (M01016)
* UDP-ManNAcA biosynthesis, UDP-GlcNAc => UDP-ManNAcA (M01014)
* dTDP-D-Fuc4NAc biosynthesis, Glc-1P => dTDP-D-Fuc4NAc (M01025)
* GDP-Man biosynthesis, Fru-6P => GDP-Man (M01000)
